# Lysine degradation - Curtobacterium sp. YC1
KEGG pathway cuy00310
Organism: Curtobacterium sp. YC1 (Prokaryotes > Bacteria > Actinomycetota > Curtobacterium)
The steps and any description are KEGG's general ones. This genome's genes are matched to them by orthology.
Only part of this genome's gene assignments is listed here.
Class: Metabolism > Amino acid metabolism

[Reactions]
* Enzyme N6-(dihydrolipoyl)lysine => Enzyme N6-(lipoyl)lysine. Enzyme N6-(dihydrolipoyl)lysine + NAD+ <=> Enzyme N6-(lipoyl)lysine + NADH + H+ (R07618, EC 1.8.1.4). Catalysed by dihydrolipoyl dehydrogenase: lpdA (I8920_07200).
